Bifidobacterium angulatum DSM 20098 (cgj-tang/MAMBO_MCMC_run): Glycolysis / Gluconeogenesis
Organism: Bifidobacterium angulatum DSM 20098 = JCM 7096
18 reactions and 16 genes.
The model file names no subsystems; reactions are grouped by the subsystem or pathway that their identifiers have in BiGG, VMH, KEGG or MetaCyc, so a group may be only a fragment of its pathway.

reaction | equation | compartment | EC | gene rule | PMID
6-phospho-beta-glucosidase | Water + Salicin 6-phosphate => 2-(Hydroxymethyl)phenol + D-Glucose 6-phosphate | cytosol | 3.2.1.86 | - | -
glucose-6-phosphate isomerase | D-Glucose 6-phosphate <=> D-Fructose 6-phosphate | cytosol | 5.3.1.9 | 518635.5.peg.1446 [g341] | -
beta-D-Glucose 6-phosphate ketol-isomerase | beta-D-glucose 6-phosphate <=> D-Fructose 6-phosphate | cytosol | 5.3.1.9 | 0000000.0.peg.1446 [g207] | -
phosphofructokinase | ATP + D-Fructose 6-phosphate => ADP + D-Fructose 1,6-bisphosphate + proton | cytosol | 2.7.1.11 | - | -
fructose-bisphosphate aldolase | D-Fructose 1,6-bisphosphate <=> Dihydroxyacetone phosphate + Glyceraldehyde 3-phosphate | cytosol | 4.1.2.13 | 518635.5.peg.270 [g192] | -
triose-phosphate isomerase | Dihydroxyacetone phosphate <=> Glyceraldehyde 3-phosphate | cytosol | 5.3.1.1 | 518635.5.peg.889 [g428] | -
glyceraldehyde-3-phosphate dehydrogenase | Glyceraldehyde 3-phosphate + Nicotinamide adenine dinucleotide + hydrogenphosphate <=> 3-Phospho-D-glyceroyl phosphate + proton + Nicotinamide adenine dinucleotide - reduced | cytosol | 1.2.1.12 | 518635.5.peg.704 [g213] | -
acylphosphatase | 3-Phospho-D-glyceroyl phosphate + Water => 3-Phospho-D-glycerate + proton + hydrogenphosphate | cytosol | 3.6.1.7 | 0000000.0.peg.76 [g33] | -
phosphoglycerate kinase | 3-Phospho-D-glycerate + ATP <=> 3-Phospho-D-glyceroyl phosphate + ADP | cytosol | 2.7.2.3 | 518635.5.peg.888 [g342] | -
phosphoglycerate mutase | D-Glycerate 2-phosphate <=> 3-Phospho-D-glycerate | cytosol | 5.4.2.1 | 518635.5.peg.1123 [g345] or 518635.5.peg.161 [g346] | -
enolase | D-Glycerate 2-phosphate <=> Water + Phosphoenolpyruvate | cytosol | 4.2.1.11 | 518635.5.peg.1212 [g185] | -
pyruvate kinase | ADP + proton + Phosphoenolpyruvate => ATP + pyruvate | cytosol | 3.4.2.1 | 0000000.0.peg.1154 [g381] | -
L-lactate dehydrogenase | (S)-lactate + Nicotinamide adenine dinucleotide <=> proton + Nicotinamide adenine dinucleotide - reduced + pyruvate | cytosol | 1.1.1.27 | 0000000.0.peg.1289 [g287] or 0000000.0.peg.891 [g288] | -
glycine-cleavage complex | Dihydrolipolprotein + Nicotinamide adenine dinucleotide => proton + Lipoylprotein + Nicotinamide adenine dinucleotide - reduced | cytosol | 1.8.1.4 | 0000000.0.peg.137 [g216] or 0000000.0.peg.137 [g216] | -
glucose-1-phosphate adenylyltransferase | ATP + D-Glucose 1-phosphate + proton => ADP alpha-D-glucoside(2-) + Diphosphate | cytosol | 2.7.7.27 | 0000000.0.peg.1009 [g220] | -
Polyphosphate glucokinase (EC 2.7.1.63) | D-glucose + triphosphate(5-) => D-Glucose 6-phosphate + proton + Diphosphate | cytosol | - | 518635.5.peg.1277 [g221] | -
hexokinase (D-glucose:ATP) | ATP + D-glucose => ADP + D-Glucose 6-phosphate + proton | cytosol | 1.1.1.35 | - | -
pyruvate dehydrogenase (dihydrolipoamide dehydrogenase) | dihydrolipoamide + Nicotinamide adenine dinucleotide => proton + lipoamide + Nicotinamide adenine dinucleotide - reduced | cytosol | 1.8.1.4 | - | -